Glycine, serine and threonine metabolism in an organism or community that the file does not name
Subsystem of AlgaGEM (anvasquezre/cobrapy_pipeline), a genome-scale metabolic model of an organism or community that the file does not name. It holds 33 reactions and 42 genes.

1. alanine--glyoxylate aminotransferase, putative / beta-alanine-pyruvate aminotransferase, putative / AGT, putative (R00369_m), EC 2.6.1.40, 2.6.1.44
   L-Alanine_m + Glyoxylate ⇌ Pyruvate_m + Glycine_m  (mitochondrion)
   Genes: CHLREDRAFT_194541

2. glycine hydroxymethyltransferase / serine hydroxymethyltransferase / serine/threonine aldolase (SHM1) (R00945_m), EC 2.1.2.1
   5,10-Methylenetetrahydrofolate + Glycine_m + H2O_m ⇌ Tetrahydrofolate + L-Serine_m  (mitochondrion)
   Genes: CHLREDRAFT_194461 or CHLREDRAFT_196354 or CHLREDRAFT_196400

3. serine-glyoxylate aminotransferase-related (R00588_m), EC 2.6.1.45
   L-Serine_m + Glyoxylate → Hydroxypyruvate + Glycine_m  (mitochondrion)
   Genes: CHLREDRAFT_194609

4. hydroxypyruvate reductase (R01388_m), EC 1.1.1.29
   D-Glycerate_m + NAD+ ⇌ Hydroxypyruvate + NADH + H+_m  (mitochondrion)
   Genes: AT1G68010

5. bifunctional aspartate kinase/homoserine dehydrogenase / AK-HSDH (R00480_c), EC 2.7.2.4, 1.1.1.3
   ATP_c + L-Aspartate_c ⇌ ADP_c + 4-Phospho-L-aspartate  (cytosol)
   Genes: CHLREDRAFT_161455

6. semialdehyde dehydrogenase family protein (R02291_c), EC 1.2.1.11
   L-Aspartate 4-semialdehyde + Orthophosphate_c + NADP+ ⇌ 4-Phospho-L-aspartate + NADPH + H+_c  (cytosol)
   Genes: CHLREDRAFT_148810

7. D-3-phosphoglycerate dehydrogenase, putative / 3-PGDH, putative (R01513_c), EC 1.1.1.95
   3-Phospho-D-glycerate_c + NAD+ ⇌ 3-Phosphonooxypyruvate + NADH + H+_c  (cytosol)
   Genes: CHLREDRAFT_136279 or CHLREDRAFT_162449 or CHLREDRAFT_78757

8. phosphoserine aminotransferase, putative (R04173_c), EC 2.6.1.52
   O-Phospho-L-serine + 2-Oxoglutarate_c ⇌ 3-Phosphonooxypyruvate + L-Glutamate_c  (cytosol)
   Genes: CHLREDRAFT_188476

9. bifunctional aspartate kinase/homoserine dehydrogenase / AK-HSDH (R01773_c), EC 2.7.2.4, 1.1.1.3
   L-Homoserine + NAD+ ⇌ L-Aspartate 4-semialdehyde + NADH + H+_c  (cytosol)
   Genes: CHLREDRAFT_196320 or CHLREDRAFT_196925

10. CHLREDRAFT_132186 hypothetical protein  [SP:A8JBH9_CHLRE] (R02528_c)
   Methylglyoxal + NADPH + H+_c → Hydroxyacetone + NADP+  (cytosol)
   Genes: CHLREDRAFT_132186 or CHLREDRAFT_191453 or CHLREDRAFT_41173

11. CHLREDRAFT_140509 hypothetical protein  [SP:A8JHB7_CHLRE] (R01025_c)
   Choline + Acceptor → Betaine aldehyde + Reduced acceptor  (cytosol)
   Genes: CHLREDRAFT_140509

12. betaine-aldehyde dehydrogenase, putative (R02565_c), EC 1.2.1.8
   Betaine aldehyde + NAD+ + H2O_c → Betaine + NADH + H+_c  (cytosol)
   Genes: CHLREDRAFT_24394

13. betaine-aldehyde dehydrogenase, putative (R02566_c), EC 1.2.1.8
   Betaine aldehyde + NADP+ + H2O_c → Betaine + NADPH  (cytosol)
   Genes: CHLREDRAFT_24394

14. CHLREDRAFT_140509 hypothetical protein  [SP:A8JHB7_CHLRE] (R02567_c)
   Betaine aldehyde + FAD + H2O_c → FADH2 + Betaine  (cytosol)
   Genes: CHLREDRAFT_140509

15. glycerate kinase (R01514_p), EC 2.7.1.31
   ATP_p + D-Glycerate_p ⇌ ADP_p + 3-Phospho-D-glycerate_p  (plastid)
   Genes: AT1G80380

16. homoserine kinase (HSK) (R01771_c), EC 2.7.1.39
   ATP_c + L-Homoserine → ADP_c + O-Phospho-L-homoserine  (cytosol)
   Genes: CHLREDRAFT_196926

17. threonine synthase, putative (R01466_c), EC 4.2.3.1
   O-Phospho-L-homoserine + H2O_c → L-Threonine_c + Orthophosphate_c  (cytosol)
   Genes: CHLREDRAFT_127384

18. CHLREDRAFT_141056 threonine aldolase family protein (EC:4.1.2.-) (R00751_c)
   L-Threonine_c ⇌ Glycine_c + Acetaldehyde  (cytosol)
   Genes: CHLREDRAFT_141056

19. CHLREDRAFT_141056 threonine aldolase family protein (EC:4.1.2.-) (R06171_c)
   L-Allothreonine ⇌ Glycine_c + Acetaldehyde  (cytosol)
   Genes: CHLREDRAFT_141056

20. glycine hydroxymethyltransferase / serine hydroxymethyltransferase / serine/threonine aldolase (SHM1) (R00945_c), EC 2.1.2.1
   5,10-Methylenetetrahydrofolate + Glycine_c + H2O_c ⇌ Tetrahydrofolate + L-Serine_c  (cytosol)
   Genes: CHLREDRAFT_194461 or CHLREDRAFT_196354 or CHLREDRAFT_196400

21. cysteine synthase  [SP:A8J434_CHLRE] (R00891_c)
   L-Serine_c + Sulfide → L-Cysteine_c + H2O_c  (cytosol)
   Genes: CHLREDRAFT_175651

22. phosphoserine phosphatase (R00582_c), EC 3.1.3.3
   O-Phospho-L-serine + H2O_c → L-Serine_c + Orthophosphate_c  (cytosol)
   Genes: CHLREDRAFT_194322

23. cystathionine beta-synthase (R01290_c), EC 4.2.1.22
   L-Serine_c + L-Homocysteine → L-Cystathionine + H2O_c  (cytosol)
   Genes: CHLREDRAFT_175651

24. sarcosine oxidase family protein (R00610_c), EC 1.5.3.1
   Sarcosine + H2O_c + Oxygen_c → Glycine_c + Formaldehyde + H2O2  (cytosol)
   Genes: CHLREDRAFT_153238

25. tRNA synthetase class II (G, H, P and S) family protein (R03654_c), EC 6.1.1.14
   ATP_c + Glycine_c + tRNA(Gly) → AMP_c + Pyrophosphate_c + Glycyl-tRNA(Gly)  (cytosol)
   Genes: CHLREDRAFT_126079 or CHLREDRAFT_82920

26. copper amine oxidase, putative (R02529_c), EC 1.4.3.6
   Aminoacetone + H2O_c + Oxygen_c → Methylglyoxal + NH3_c + H2O2  (cytosol)
   Genes: CHLREDRAFT_176519 or CHLREDRAFT_178662 or CHLREDRAFT_187700 or CHLREDRAFT_206147

27. L-Cystathionine Lysteine-lyase (deaminating) (R01001_c), EC 4.4.1.1
   L-Cysteine_c + NH3_c + 2-Oxobutanoate → L-Cystathionine + H2O_c  (cytosol)
   Genes: nf

28. aminomethyltransferase, putative (R04125_c), EC 2.1.2.10
   Tetrahydrofolate + S-Aminomethyldihydrolipoylprotein ⇌ 5,10-Methylenetetrahydrofolate + NH3_c + Dihydrolipoylprotein  (cytosol)
   Genes: CHLREDRAFT_196242

29. dihydrolipoamide dehydrogenase 1, mitochondrial / lipoamide dehydrogenase 1 (MTLPD1) (R03815_c), EC 1.8.1.4
   Dihydrolipoylprotein + NAD+ → Lipoylprotein + NADH + H+_c  (cytosol)
   Genes: CHLREDRAFT_205763 or CHLREDRAFT_57890

30. seryl-tRNA synthetase, putative / serine--tRNA ligase, putative (R03662_c), EC 6.1.1.11
   ATP_c + L-Serine_c + tRNA(Ser) → AMP_c + Pyrophosphate_c + L-Seryl-tRNA(Ser)  (cytosol)
   Genes: CHLREDRAFT_206186 or CHLREDRAFT_97141

31. threonine ammonia-lyase / threonine dehydratase / threonine deaminase (OMR1) (R00996_c), EC 4.3.1.19
   L-Threonine_c → 2-Oxobutanoate + NH3_c  (cytosol)
   Genes: CHLREDRAFT_196595

32. threonyl-tRNA synthetase (R03663_c), EC 6.1.1.3
   ATP_c + L-Threonine_c + tRNA(Thr) → AMP_c + Pyrophosphate_c + L-Threonyl-tRNA(Thr)  (cytosol)
   Genes: CHLREDRAFT_111453 or CHLREDRAFT_167047

33. phosphatidylserine decarboxylase (R02055_c), EC 4.1.1.65
   Phosphatidylserine → Phosphatidylethanolamine + CO2_c  (cytosol)
   Genes: CHLREDRAFT_179976

Genes: CHLREDRAFT_194541, CHLREDRAFT_161455, CHLREDRAFT_194322, CHLREDRAFT_194609, CHLREDRAFT_153238, CHLREDRAFT_141056, CHLREDRAFT_175651, CHLREDRAFT_194461, CHLREDRAFT_196354, CHLREDRAFT_196400, CHLREDRAFT_196595, nf, CHLREDRAFT_140509, AT1G68010, CHLREDRAFT_127384, CHLREDRAFT_136279, CHLREDRAFT_162449, CHLREDRAFT_78757, AT1G80380, CHLREDRAFT_196926, CHLREDRAFT_196320, CHLREDRAFT_196925, CHLREDRAFT_179976, CHLREDRAFT_148810, CHLREDRAFT_132186, CHLREDRAFT_191453, CHLREDRAFT_41173, CHLREDRAFT_176519, CHLREDRAFT_178662, CHLREDRAFT_187700, CHLREDRAFT_206147, CHLREDRAFT_24394, CHLREDRAFT_126079, CHLREDRAFT_82920, CHLREDRAFT_206186, CHLREDRAFT_97141, CHLREDRAFT_111453, CHLREDRAFT_167047, CHLREDRAFT_205763, CHLREDRAFT_57890, CHLREDRAFT_196242, CHLREDRAFT_188476